One subsystem of Generated by homology with MetaCyc database (JunGeng/Microbiota-D3), a genome-scale metabolic model of Clostridium sp.: 4 reactions and 4 genes.

1. pyrroline-5-carboxylate reductase;PCA reductase, EC 1.5.1.2
   (S)-1-pyrroline-5-carboxylate + NADH-P-OR-NOP + 2 H+ → NAD(P)+ + L-proline  (system)
   Genes: WP_119962699.1
   Rhea 14107; KEGG R01248, R01251

2. ornithine aminotransferase;ornithine delta-transaminase;ornithine delta-aminotransferase;ornithine-delta-aminotransferase, EC 2.6.1.13
   2-oxoglutarate + L-ornithine ⇌ L-glutamate + L-glutamate-5-semialdehyde  (system)
   Genes: WP_008402988.1
   Rhea 25160; KEGG R00667

3. glutamate 5-kinase;gamma-glutamyl kinase, EC 2.7.2.11
   ATP + L-glutamate → ADP + gamma-L-glutamyl 5-phosphate  (system)
   Genes: WP_008400827.1 or WP_008401535.1
   Rhea 14878; KEGG R00239

4. glutamate-5-semialdehyde dehydrogenase;gamma-glutamyl phosphate reductase, EC 1.2.1.41
   gamma-L-glutamyl 5-phosphate + NADPH + H+ → L-glutamate-5-semialdehyde + NADP+ + phosphate  (system)
   Genes: WP_008401535.1
   Rhea 19543; KEGG R03313

Subsystem: L-proline biosynthesis III